Methionine and cysteine metabolism in Staphylococcus aureus subsp aureus MRSA131
Subsystem of AGORA2 Staphylococcus aureus subsp aureus MRSA131, a genome-scale metabolic model of Staphylococcus aureus subsp aureus MRSA131, version 2.01. It holds 19 reactions and 21 genes.

- 5 Methyltetrahydropteroyltri L glutamate + S-Adenosyl-L-homocysteine + proton ⇌ S-Adenosyl-L-methionine + Tetrahydropteroyltri L glutamate in the cytosol. Methyltransferase (EC 2.1.1.-), encoded by HMPREF9528_RS15525. MetaNetX MNXR29256.
- S-Adenosyl-L-homocysteine + Water ⇌ Adenine + S-Ribosyl-L-homocysteine in the cytosol. S-adenosylhomocysteine nucleosidase reversible (EC 3.2.2.9), encoded by HMPREF9528_RS09455 and HMPREF9528_RS09455. MetaNetX MNXR579.
- S-Ribosyl-L-homocysteine → 4,5-dihydroxy-2,3-pentanedione + L-homocysteine in the cytosol. S-ribosylhomocysteine cleavage enzyme (EC 4.4.1.21), encoded by HMPREF9528_RS08555. MetaNetX MNXR4623.
- L-homocysteine + L-serine → L-cystathionine + Water in the cytosol. Cystathionine Beta-Synthase (EC 4.2.1.22), encoded by 754025.3.2171_5.peg or 754025.3.2224_8.peg. Rhea 10115; KEGG R01290; MetaNetX MNXR97019.
- L-cystathionine + Water → 2-Oxobutanoate + L-cysteine + Ammonium in the cytosol. Cystathionine G-Lyase (EC 4.4.1.1), encoded by HMPREF9528_RS15140. Rhea 14008; KEGG R01001; MetaNetX MNXR97012.
- Water + O-Succinyl-L-homoserine ⇌ 2-Oxobutanoate + proton + Ammonium + Succinate in the cytosol. O-succinylhomoserine lyase (elimination), reversible (EC 4.2.99.9), encoded by HMPREF9528_RS15510. MetaNetX MNXR84197.
- L-cysteine + O-Succinyl-L-homoserine ⇌ L-cystathionine + proton + Succinate in the cytosol. O-succinylhomoserine lyase reversible (EC 4.2.99.9), encoded by HMPREF9528_RS15510. MetaNetX MNXR15065.
- L-cystathionine + Water → L-homocysteine + Ammonium + Pyruvate in the cytosol. cystathionine b-lyase (EC 4.4.1.8), encoded by 754025.3.2304_18.peg. MetaNetX MNXR93712.
- 5-Methyltetrahydrofolate + L-homocysteine → proton + L-methionine + 5,6,7,8-Tetrahydrofolate in the cytosol. Methionine Synthase (EC 2.1.1.13), no gene assigned. Rhea 11175; KEGG R00946; MetaNetX MNXR101481.
- ATP + Water + L-methionine → S-Adenosyl-L-methionine + hydrogenphosphate + Diphosphate in the cytosol. Methionine Adenosyltransferase (EC 2.5.1.6), encoded by HMPREF9528_RS14690. Rhea 21083; KEGG R00177; MetaNetX MNXR101407.
- L-Methionine Sulfoxide + Reduced thioredoxin ⇌ Water + L-methionine + Oxidized thioredoxin in the cytosol. L-methionine-S-oxide reductase, reversible (EC 1.8.4.13, 1.8.4.14), encoded by HMPREF9528_RS05495 or HMPREF9528_RS10630. MetaNetX MNXR83306.
- O-Acetyl-L-serine + Reduced thioredoxin + thiosulfate(2-) ⇌ Acetate + L-cysteine + proton + Sulfite + Oxidized thioredoxin in the cytosol. cysteine synthase (Thiosulfate) (EC 2.5.1.47), encoded by HMPREF9528_RS14535 or HMPREF9528_RS14865. MetaNetX MNXR82091.
- L-cysteine + Water → Hydrogen sulfide + Ammonium + Pyruvate in the cytosol. Cysteine Desulfhydrase (EC 4.4.1.1), encoded by HMPREF9528_RS15140 or HMPREF9528_RS15515. MetaNetX MNXR82085.
- O-Acetyl-L-serine + Hydrogen sulfide → Acetate + L-cysteine + proton in the cytosol. cysteine synthase (EC 2.5.1.47), encoded by 754025.3.2171_5.peg or 754025.3.2224_8.peg. MetaNetX MNXR30965.
- O-Acetyl-L-homoserine + L-cysteine → Acetate + L-cystathionine + proton in the cytosol. O-Acetyl-L-homoserine succinate-lyase (adding cysteine) (EC 2.5.1.48), encoded by 754025.3.2303.peg. MetaNetX MNXR79604.
- 5 Methyltetrahydropteroyltri L glutamate + L-homocysteine → L-methionine + Tetrahydropteroyltri L glutamate in the cytosol. 5 methyltetrahydropteroyltriglutamate homocysteine S methyltransferase (EC 2.1.1.14), encoded by 754025.3.2306_18.peg. MetaNetX MNXR7613.
- Acetyl-CoA + L-homoserine ⇌ O-Acetyl-L-homoserine + Coenzyme A in the cytosol. homoserine O-trans-acetylase (EC 2.3.1.31), encoded by 754025.3.353.peg. MetaNetX MNXR3046.
- Acetyl-CoA + L-serine → O-Acetyl-L-serine + Coenzyme A in the cytosol. Serine acetyltransferase (EC 2.3.1.30), encoded by 754025.3.122_1.peg or 754025.3.887_3.peg. MetaNetX MNXR4808.
- L-serine → Ammonium + Pyruvate in the cytosol. L-Serine Ammonia-Lyase Ec:4.3.1.17, encoded by HMPREF9528_RS16780 and HMPREF9528_RS16785. MetaNetX MNXR84190.